valproate beta-oxidation in an organism or community that the file does not name
Subsystem of B_wexlerae (DriesClose/Validation-PaRMMoSaHN), a genome-scale metabolic model of an organism or community that the file does not name. It holds 11 reactions and 2 genes.

1. Butanoate:CoA ligase (AMP-forming) (rxn00873_c0), EC 6.2.1.2, 6.2.1.3
   ATP + CoA + Butyrate → PPi + H+ + AMP + Butyryl-CoA  (cytosol)
   Genes: KMAKEL_13825

2. (S)-3-Hydroxyhexadecanoyl-CoA:NAD+ oxidoreductase (rxn03239_c0), EC 1.1.1.211
   NAD + (S)-3-Hydroxyhexadecanoyl-CoA ⇌ H+ + NADH + 3-Oxopalmitoyl-CoA  (cytosol)
   Genes: KMAKEL_15475

3. (S)-3-Hydroxydodecanoyl-CoA:NAD+ oxidoreductase (rxn03242_c0), EC 1.1.1.211
   NAD + (S)-3-Hydroxydodecanoyl-CoA ⇌ H+ + NADH + 3-Oxododecanoyl-CoA  (cytosol)
   Genes: KMAKEL_15475

4. (S)-Hydroxydecanoyl-CoA:NAD+ oxidoreductase (rxn03244_c0), EC 1.1.1.211
   NAD + (S)-Hydroxydecanoyl-CoA ⇌ H+ + NADH + 3-Oxodecanoyl-CoA  (cytosol)
   Genes: KMAKEL_15475

5. (S)-Hydroxyoctanoyl-CoA:NAD+ oxidoreductase (rxn03246_c0), EC 1.1.1.211
   NAD + (S)-Hydroxyoctanoyl-CoA ⇌ H+ + NADH + 3-Oxooctanoyl-CoA  (cytosol)
   Genes: KMAKEL_15475

6. (S)-Hydroxyhexanoyl-CoA:NAD+ oxidoreductase (rxn03249_c0), EC 1.1.1.211
   NAD + (S)-Hydroxyhexanoyl-CoA ⇌ H+ + NADH + 3-Oxohexanoyl-CoA  (cytosol)
   Genes: KMAKEL_15475

7. (3S)-3-Hydroxyacyl-CoA:NAD+ oxidoreductase (rxn06037_c0), EC 1.1.1.211
   NAD + (S)-3-Hydroxyacyl-CoA ⇌ H+ + NADH + 3-Oxoacyl-CoA  (cytosol)
   Genes: KMAKEL_15475

8. (S)-3-Hydroxytetradecanoyl-CoA:NAD+ oxidoreductase (rxn06777_c0), EC 1.1.1.211
   H+ + NADH + 3-Oxotetradecanoyl-CoA → NAD + (S)-3-Hydroxytetradecanoyl-CoA  (cytosol)
   Genes: KMAKEL_15475

9. rxn07680 (rxn07680_c0), EC 1.1.1.211
   NAD + 3-Hydroxy-OPC8-CoA ⇌ H+ + NADH + 3-Oxo-OPC8-CoA  (cytosol)
   Genes: KMAKEL_15475

10. rxn07684 (rxn07684_c0), EC 1.1.1.211
   NAD + 3-Hydroxy-OPC6-CoA ⇌ H+ + NADH + 3-Oxo-OPC6-CoA  (cytosol)
   Genes: KMAKEL_15475

11. rxn07688 (rxn07688_c0), EC 1.1.1.211
   NAD + 3-Hydroxy-OPC4-CoA ⇌ H+ + NADH + 3-Oxo-OPC4-CoA  (cytosol)
   Genes: KMAKEL_15475